A KEGG organism pathway
Organism: Polaribacter sp. ALD11 (Prokaryotes > Bacteria > Bacteroidota > Polaribacter)
Derived from the reference map by orthology, which does not show that the pathway is active here.
Only part of this genome's gene assignments is listed here.

## Reaction sequence 1
1. D-Glucose 1-phosphate => dTDP-glucose. dTTP + D-Glucose 1-phosphate <=> Diphosphate + dTDP-glucose (R02328, EC 2.7.7.24). Catalysed by glucose-1-phosphate thymidylyltransferase: rfbA (CW731_07995), CW731_09395.
2. dTDP-glucose => dTDP-4-oxo-6-deoxy-D-glucose. dTDP-glucose <=> dTDP-4-oxo-6-deoxy-D-glucose + H2O (R06513, EC 4.2.1.46). Catalysed by dTDP-glucose 4,6-dehydratase: rfbB (CW731_08000).
3. dTDP-4-oxo-6-deoxy-D-glucose <=> dTDP-4-dehydro-beta-L-rhamnose (R06514, EC 5.1.3.13). Catalysed by dTDP-4-dehydrorhamnose 3,5-epimerase: rfbC (CW731_09505).
4. dTDP-4-dehydro-beta-L-rhamnose => dTDP-L-rhamnose. dTDP-L-rhamnose + NADP+ <=> dTDP-4-dehydro-beta-L-rhamnose + NADPH + H+ (R02777, EC 1.1.1.133). Catalysed by dTDP-4-dehydrorhamnose reductase: CW731_06635.

## Further reactions
  D-Glucose 1-phosphate <=> D-Glucose 6-phosphate (R08639, EC 5.4.2.2). Catalysed by phosphoglucomutase: CW731_06045.

The pathway described above: Streptomycin biosynthesis - Polaribacter sp. ALD11
KEGG pathway poa00521
Class: Metabolism > Biosynthesis of other secondary metabolites

Streptomycin is an aminocyclitol-aminoglycoside antibiotic produced by Streptomyces griseus. Streptomycin consists of aminocyclitol (streptidine), 6-deoxyhexose (streptose), and N-methyl-L-glucosamine moieties, which are formed by independent biosynthetic pathways. All of the moieties are derived from D-glucose. The streptidine moiety is synthesized via myo-inositol, which is then oxidized at C-1 and transaminated to give scyllo-inosamine. After phosphorylation, the compound is transamidinated by arginine. The same procedure is repeated at the C-3 position. The streptose moiety is made from D-glucose via a dTDP-glucose pathway. The exact biosynthetic route for the N-methyl-L-glucosamine moiety is unknown, though the biosynthetic gene cluster have been proposed.

## Modules complete in this genome
  dTDP-L-Rha biosynthesis, Glc-1P => dTDP-L-Rha (M00793)
